One subsystem of AGORA2 Enterococcus faecalis B4672, a genome-scale metabolic model of Enterococcus faecalis B4672, version 2.01: 10 reactions and 8 genes.

- L-aspartate + ATP => 4-Phospho-L-aspartate + ADP in the cytosol. aspartate kinase, irreversible, encoded by 1157409.3.354.peg.
- L-Aspartate 4-semialdehyde + NADP+ + phosphate <=> 4-Phospho-L-aspartate + H+ + NADPH in the cytosol. aspartate-semialdehyde dehydrogenase (EC 1.2.1.11), encoded by 1157409.3.1145_2.peg. MetaNetX MNXR832.
- S-Aminomethyldihydrolipoylprotein + 5,6,7,8-Tetrahydrofolate => Dihydrolipolprotein + 5,10-Methylenetetrahydrofolate + Ammonium in the cytosol. glycine cleavage complex (EC 2.1.2.10), encoded by unknown gene and SQO_RS16240. MetaNetX MNXR82977.
- Dihydrolipolprotein + NAD+ => H+ + Lipoylprotein + NADH in the cytosol. glycine-cleavage complex (EC 1.8.1.4), encoded by (SQO_RS16240 and unknown genes and SQO_RS16240 and unknown gene). MetaNetX MNXR2572.
- L-serine + 5,6,7,8-Tetrahydrofolate <=> Glycine + H2O + 5,10-Methylenetetrahydrofolate in the cytosol. Glycine Hydroxymethyltransferase, Reversible (EC 2.1.2.1), encoded by 1157409.3.2351.peg. Rhea 15484; KEGG R00945; MetaNetX MNXR100142.
- L-homoserine + NAD+ <=> L-Aspartate 4-semialdehyde + H+ + NADH in the cytosol. homoserine dehydrogenase (NADH) (EC 1.1.1.3), encoded by 1157409.3.2263.peg. MetaNetX MNXR3044.
- L-homoserine + NADP+ <=> L-Aspartate 4-semialdehyde + H+ + NADPH in the cytosol. homoserine dehydrogenase (NADPH) (EC 1.1.1.3), encoded by 1157409.3.2263.peg. MetaNetX MNXR3045.
- ATP + L-homoserine => ADP + H+ + O-phosphonato-L-homoserine(2-) in the cytosol. homoserine kinase (EC 2.7.1.39), encoded by 1157409.3.2261_6.peg. Rhea 13988; KEGG R01771; MetaNetX MNXR100737.
- H2O + O-phosphonato-L-homoserine(2-) => phosphate + L-threonine in the cytosol. Threonine Synthase (EC 4.2.3.1), encoded by 1157409.3.2262.peg. KEGG R01466; MetaNetX MNXR104846.
- Pyruvate + L-serine <=> L-alanine + 3-hydroxypyruvate in the cytosol. serine-pyruvate aminotransferase (EC 2.6.1.51), encoded by SQO_RS18845 and SQO_RS18845. KEGG R00585; MetaNetX MNXR104504.

Subsystem: Glycine, serine, alanine, and threonine metabolism